Methylglyoxal Metabolism in Paenibacillus alvei DSM 29
Subsystem of EMBL GEMs Paenibacillus alvei DSM 29, a genome-scale metabolic model of Paenibacillus alvei DSM 29. It holds 6 reactions and 7 genes.
The model file names no subsystems; reactions are grouped by the subsystem or pathway that their identifiers have in BiGG, VMH, KEGG or MetaCyc, so a group may be only a fragment of its pathway.

1. Methylglyoxal synthase, EC 4.2.3.3
   Dihydroxyacetone phosphate -> Methylglyoxal + Phosphate  (cytosol)
   Genes: OB446_RS44915 [WP_005546997_1] or OB446_RS33000 [WP_040734869_1] (can also be spontaneous)

2. Aldose reductase (methylglyoxal), EC 1.1.1.-
   H+ + Methylglyoxal + NADPH -> Acetol + NADP+  (cytosol)
   Genes: OB446_RS50770 [WP_005549319_1]

3. D-Lactaldehyde:NAD+ 1-oxidoreductase, EC 1.1.1.79
   H+ + Methylglyoxal + NADH -> D-Lactaldehyde + NAD+  (cytosol)
   Genes: OB446_RS36655 [WP_005544164_1]

4. Lacaldehyde reductase (R-propane-1,2-diol forming), EC 1.1.1.77
   H+ + D-Lactaldehyde + NADH <-> (R)-Propane-1,2-diol + NAD+  (cytosol)

5. Lactoylglutathione lyase, EC 4.4.1.5
   Reduced glutathione + Methylglyoxal -> (R)-S-Lactoylglutathione  (cytosol)
   Genes: OB446_RS46310 [WP_005548716_1]

6. Hydroxyacylglutathione hydrolase, EC 3.1.2.6
   H2O + (R)-S-Lactoylglutathione -> Reduced glutathione + H+ + D-Lactate  (cytosol)
   Genes: OB446_RS37010 [WP_005544291_1] or OB446_RS54835 [WP_005551243_1]